One subsystem of Gut microbiome atlas model msp_0450, a genome-scale metabolic model of Clostridiales bacterium UBA4224 (metagenomic species pangenome msp_0450): 7 reactions.
The model file names no subsystems; reactions are grouped by the subsystem or pathway that their identifiers have in BiGG, VMH, KEGG or MetaCyc, so a group may be only a fragment of its pathway.

- NADH + H+ + 4-Oxobutanoate -> NAD + 4-Hydroxybutanoate in the cytosol. 4-Hydroxybutanoate:NAD+ oxidoreductase (EC 1.1.1.61), no gene assigned.
- Acetyl-CoA + 4-Hydroxybutanoate <-> Acetate + 4-Hydroxybutyryl-CoA in the cytosol. acetyl-CoA: 4-hydroxybutanoate CoA transferase (EC 2.8.3.-), no gene assigned.
- Acetate + Butyryl-CoA -> Acetyl-CoA + Butyrate in the cytosol. Butanoyl-CoA:acetate CoA-transferase (EC 2.8.3.8), no gene assigned.
- 4-Hydroxybutyryl-CoA <-> H2O + 3-Butenoyl-CoA in the cytosol. 4-hydroxybutyryl-CoA dehydratase (EC 4.2.1.120), no gene assigned.
- 3-Butenoyl-CoA <-> Crotonyl-CoA in the cytosol. Vinylacetyl-CoA delta3-delta2-isomerase (EC 5.3.3.3), no gene assigned.
- NADH + H+ + DTYL -> NAD + ACTN in the cytosol. Acetoin:NAD+ oxidoreductase (EC 1.1.1.5, 1.1.1.4), no gene assigned.
- H2O + NAD + 3-Butyn-1-al -> NADH + 2 H+ + 3-Butynoate in the cytosol. 3-Butyn-1-al:NAD+ oxidoreductase (EC 1.2.1.3), no gene assigned.

Subsystem: Butanoate metabolism